One subsystem of SRR9274985.asm1 (Gibbons-Lab/2021_microbiome_course_data), a genome-scale metabolic model of an organism or community that the file does not name: 65 reactions and 12 genes.
The model file names no subsystems; reactions are grouped by the subsystem or pathway that their identifiers have in BiGG, VMH, KEGG or MetaCyc, so a group may be only a fragment of its pathway.

1. 3 hydroxyacyl CoA dehydratase  3 hydroxyheptanoyl CoA
   H2O + Hep 2 enoyl CoA <=> 3 Hydroxyheptanoyl CoA  (cytosol)
   Genes: k141_31_15

2. 3 hydroxyacyl CoA dehydrogenase   3 oxoheptaryl CoA
   3 Hydroxyheptanoyl CoA + Nicotinamide adenine dinucleotide => 3 oxoheptanoyl CoA + H+ + Nicotinamide adenine dinucleotide - reduced  (cytosol)
   Genes: k141_31_15

3. 3 hydroxyacyl CoA dehydratase  3 hydroxynonanoyl CoA
   H2O + Nona 2 enoyl CoA <=> 3 Hydroxynonanoyl CoA  (cytosol)
   Genes: k141_31_15

4. 3 hydroxyacyl CoA dehydrogenase  3 oxononaryl CoA
   3 Hydroxynonanoyl CoA + Nicotinamide adenine dinucleotide => 3 Oxononanoyl CoA + H+ + Nicotinamide adenine dinucleotide - reduced  (cytosol)
   Genes: k141_31_15

5. 3 hydroxyacyl CoA dehydratase  3 hydroxyphenyldecanoyl CoA
   H2O + Phenyl deca 2 enoyl CoA <=> 3 Hydroxyphenyldecanoyl CoA  (cytosol)
   Genes: k141_31_15

6. 3 hydroxyacyl CoA dehydrogenase  3 oxophenydecanoyl CoA
   3 Hydroxyphenyldecanoyl CoA + Nicotinamide adenine dinucleotide => 3 Oxophenyldecanoyl CoA + H+ + Nicotinamide adenine dinucleotide - reduced  (cytosol)
   Genes: k141_31_15

7. 3 hydroxyacyl CoA dehydratase  3 hydroxyphenylnonanoyl CoA
   H2O + Phenyl nona 2 enoyl CoA <=> 3 Hydroxyphenylnonanoyl CoA  (cytosol)
   Genes: k141_31_15

8. 3 hydroxyacyl CoA dehydrogenase  3 oxophenynonanoyl CoA
   3 Hydroxyphenylnonanoyl CoA + Nicotinamide adenine dinucleotide => 3 Oxophenylnonanoyl CoA + H+ + Nicotinamide adenine dinucleotide - reduced  (cytosol)
   Genes: k141_31_15

9. 3 hydroxyacyl CoA dehydratase  3 hydroxyphenyloctanoyl CoA
   H2O + Phenyl octa 2 enoyl CoA <=> 3 Hydroxyphenyloctanoyl CoA  (cytosol)
   Genes: k141_31_15

10. 3 hydroxyacyl CoA dehydrogenase  3 oxophenyoctanoyl CoA
   3 Hydroxyphenyloctanoyl CoA + Nicotinamide adenine dinucleotide => 3 Oxophenyloctanoyl CoA + H+ + Nicotinamide adenine dinucleotide - reduced  (cytosol)
   Genes: k141_31_15

11. 3 hydroxyacyl CoA dehydratase  3 hydroxyphenylheptanoyl CoA
   H2O + Phenyl hepta 2 enoyl CoA <=> 3 Hydroxyphenylheptanoyl CoA  (cytosol)
   Genes: k141_31_15

12. 3 hydroxyacyl CoA dehydrogenase  3 oxophenyheptanoyl CoA
   3 Hydroxyphenylheptanoyl CoA + Nicotinamide adenine dinucleotide => 3 Oxophenylheptanoyl CoA + H+ + Nicotinamide adenine dinucleotide - reduced  (cytosol)
   Genes: k141_31_15

13. 3 hydroxyacyl CoA dehydratase  3 hydroxyphenylhexanoyl CoA
   H2O + Phenyl hexa 2 enoyl CoA <=> 3 Hydroxyphenylhexanoyl CoA  (cytosol)
   Genes: k141_31_15

14. 3 hydroxyacyl CoA dehydrogenase  3 oxophenyhexanoyl CoA
   3 Hydroxyphenylhexanoyl CoA + Nicotinamide adenine dinucleotide => 3 Oxophenylhexanoyl CoA + H+ + Nicotinamide adenine dinucleotide - reduced  (cytosol)
   Genes: k141_31_15

15. 3 hydroxyacyl CoA dehydratase  3 hydroxyphenylpentanoyl CoA
   H2O + Phenyl pent 2 enoyl CoA <=> 3 Hydroxyphenylpentanoyl CoA  (cytosol)
   Genes: k141_31_15

16. 3 hydroxyacyl CoA dehydrogenase  3 oxophenypentanoyl CoA
   3 Hydroxyphenylpentanoyl CoA + Nicotinamide adenine dinucleotide => 3 Oxophenylpentanoyl CoA + H+ + Nicotinamide adenine dinucleotide - reduced  (cytosol)
   Genes: k141_31_15

17. 3 hydroxyacyl CoA dehydratase  3 hydroxyphenylbutyryl CoA
   H2O + 4 Phenyl but 2 enoyl CoA <=> 3 Hydroxyphenylbutanoyl CoA  (cytosol)
   Genes: k141_31_15

18. 3 hydroxyacyl CoA dehydrogenase  3 oxophenybutyryl CoA
   3 Hydroxyphenylbutanoyl CoA + Nicotinamide adenine dinucleotide => 3 Oxophenylbutanoyl CoA + H+ + Nicotinamide adenine dinucleotide - reduced  (cytosol)
   Genes: k141_31_15

19. 3 hydroxyacyl CoA dehydratase  3 hydroxy 6 acetylthiohexanoyl CoA
   6 acetylthiohex 2 enoyl CoA + H2O <=> 3 Hydroxy 6 acetylthiohexanoyl CoA  (cytosol)
   Genes: k141_31_15

20. 3 hydroxyacyl CoA dehydrogenase  3 oxo 6acetylthiohexanoyl CoA
   3 Hydroxy 6 acetylthiohexanoyl CoA + Nicotinamide adenine dinucleotide => 3 Oxo 6 acetylthiohexanoyl CoA + H+ + Nicotinamide adenine dinucleotide - reduced  (cytosol)
   Genes: k141_31_15

21. 3 hydroxyacyl CoA dehydratase  3 hydroxy  7Z  tetradecenyl CoA
   S 3 hydroxy 7Z tetradecenyl CoA <=> H2O + Trans cis tetradeca 2 7 dienoyl CoA  (cytosol)
   Genes: k141_31_15

22. Acyl CoA dehydrogenase  cis tetradec 7 enoyl CoA
   Flavin adenine dinucleotide oxidized + Tetradecenoyl-CoA (n-C14:1CoA) <=> Flavin adenine dinucleotide reduced + Trans cis tetradeca 2 7 dienoyl CoA  (cytosol)

23. 3 hydroxyacyl CoA dehydratase  3 hydroxy  5Z  dodedecenyl CoA
   S 3 hydroxy 5Z dodedecenyl CoA <=> Trans cis dodedeca 2 5 dienoyl CoA + H2O  (cytosol)
   Genes: k141_31_15

24. Acyl CoA dehydrogenase  cis dodedec 5 enoyl CoA  C121d5
   Cis dodedec 5 enoyl CoA + Flavin adenine dinucleotide oxidized + H+ <=> Trans cis dodedeca 2 5 dienoyl CoA + Flavin adenine dinucleotide reduced  (cytosol)

25. 3 hydroxyacyl CoA dehydratase  3 hydroxy  5Z  tetradecenyl CoA
   3-hydroxy-(5Z)-dodecenoyl-CoA <=> H2O + Trans cis tetradeca 2 5 dienoyl CoA  (cytosol)
   Genes: k141_31_15

26. 3 hydroxyacyl CoA dehydratase  3 hydroxy  5Z 8Z  tetradec dienyl CoA
   S 3 hydroxy 5Z 8Z tetradecedienyl CoA <=> H2O + Trans cis cis tetradec 2 5 8 trienoyl CoA  (cytosol)
   Genes: k141_31_15

27. 3 hydroxyacyl CoA dehydratase  3 hydroxy  6Z  dodedecenyl CoA
   S 3 hydroxy 6Z dodedecenyl CoA <=> Trans cis dodedec 2 6 dienoyl CoA + H2O  (cytosol)
   Genes: k141_31_15

28. 3 hydroxyacyl CoA dehydratase  3 hydroxy  4Z  decenyl CoA
   3 Hydroxy 4Z decenoyl CoA <=> 2 trans 4 cis decadienoyl CoA + H2O  (cytosol)
   Genes: k141_31_15

29. 2 4 dienoyl CoA reductase
   2 trans 4 cis decadienoyl CoA + H+ + Nicotinamide adenine dinucleotide phosphate - reduced => Trans-Dec-2-enoyl-CoA + Nicotinamide adenine dinucleotide phosphate  (cytosol)
   Genes: k141_33_6

30. Acyl CoA dehydrogenase  4 cis decenoyl CoA
   4 cis decenoyl CoA + Flavin adenine dinucleotide oxidized + 2 H+ <=> 2 trans 4 cis decadienoyl CoA + Flavin adenine dinucleotide reduced  (cytosol)

31. Linoleoyl-CoA hydrolase (18:2(9Z,12Z)), EC 3.1.2.2
   H2O + Linoleic coenzyme A => Coenzyme A + H+ + Linoleic acid (all cis C18:2) n-6  (cytosol)
   Genes: k141_90_40

32. Fatty acid  CoA ligase  tetradecenoate, EC 6.2.1.3
   ATP + Coenzyme A + Tetradecenoate (n-C14:1) => AMP + Diphosphate + Tetradecenoyl-CoA (n-C14:1CoA)  (cytosol)
   Genes: k141_22_3 or k141_47_6 or k141_55_7 or k141_59_61 or k141_80_25

33. 3 hydroxyacyl CoA dehydrogenase  3 oxo  7Z  tetradecenyl CoA
   S 3 hydroxy 7Z tetradecenyl CoA + Nicotinamide adenine dinucleotide => 3 oxo 7Z tetradecenyl CoA + H+ + Nicotinamide adenine dinucleotide - reduced  (cytosol)
   Genes: k141_31_15

34. Acetyl CoA C acyltransferase  cis dodedec 5 enoyl CoA  C121d5
   3 oxo 7Z tetradecenyl CoA + Coenzyme A => Acetyl-CoA + Cis dodedec 5 enoyl CoA  (cytosol)

35. Fatty acid synthase  n C80   lumped reaction, EC 2.3.1.85
   Acetyl-CoA + 8 H+ + 3 Malonyl CoA + 6 Nicotinamide adenine dinucleotide phosphate - reduced => 3 CO2 + 4 Coenzyme A + 2 H2O + 6 Nicotinamide adenine dinucleotide phosphate + Octanoate (n-C8:0)  (cytosol)
   Genes: k141_70_9 or (k141_70_9 and k141_88_39)

36. Fatty acid synthase  n C100, EC 2.3.1.85
   3 H+ + Malonyl CoA + 2 Nicotinamide adenine dinucleotide phosphate - reduced + Octanoate (n-C8:0) => CO2 + Coenzyme A + Decanoate (n-C10:0) + H2O + 2 Nicotinamide adenine dinucleotide phosphate  (cytosol)
   Genes: k141_70_9 or (k141_70_9 and k141_88_39)

37. Fatty acid synthase  n C120, EC 2.3.1.85
   Decanoate (n-C10:0) + 3 H+ + Malonyl CoA + 2 Nicotinamide adenine dinucleotide phosphate - reduced => CO2 + Coenzyme A + Dodecanoate (n-C12:0) + H2O + 2 Nicotinamide adenine dinucleotide phosphate  (cytosol)
   Genes: k141_70_9 or (k141_70_9 and k141_88_39)

38. Fatty acid synthase  n C140, EC 2.3.1.85
   Dodecanoate (n-C12:0) + 3 H+ + Malonyl CoA + 2 Nicotinamide adenine dinucleotide phosphate - reduced => CO2 + Coenzyme A + H2O + 2 Nicotinamide adenine dinucleotide phosphate + Tetradecanoate (n-C14:0)  (cytosol)
   Genes: k141_70_9 or (k141_70_9 and k141_88_39)

39. Fatty acid oxidation (tetradecanoate)
   ATP + 7 Coenzyme A + 6 Flavin adenine dinucleotide oxidized + 6 H2O + 6 Nicotinamide adenine dinucleotide + Tetradecanoate (n-C14:0) => 7 Acetyl-CoA + AMP + 6 Flavin adenine dinucleotide reduced + 6 H+ + 6 Nicotinamide adenine dinucleotide - reduced + Diphosphate  (cytosol)
   Genes: k141_31_15

40. Fatty acid synthase  n C160, EC 2.3.1.85
   3 H+ + Malonyl CoA + 2 Nicotinamide adenine dinucleotide phosphate - reduced + Tetradecanoate (n-C14:0) => CO2 + Coenzyme A + H2O + Hexadecanoate (n-C16:0) + 2 Nicotinamide adenine dinucleotide phosphate  (cytosol)
   Genes: k141_70_9 or (k141_70_9 and k141_88_39)

41. Fatty acid oxidation (n-C16:0)
   ATP + 8 Coenzyme A + 7 Flavin adenine dinucleotide oxidized + 7 H2O + Hexadecanoate (n-C16:0) + 7 Nicotinamide adenine dinucleotide => 8 Acetyl-CoA + AMP + 7 Flavin adenine dinucleotide reduced + 7 H+ + 7 Nicotinamide adenine dinucleotide - reduced + Diphosphate  (cytosol)
   Genes: k141_31_15

42. Fatty acid synthase  n C180, EC 2.3.1.85
   3 H+ + Hexadecanoate (n-C16:0) + Malonyl CoA + 2 Nicotinamide adenine dinucleotide phosphate - reduced => CO2 + Coenzyme A + H2O + 2 Nicotinamide adenine dinucleotide phosphate + Octadecanoate (n-C18:0)  (cytosol)
   Genes: k141_70_9 or (k141_70_9 and k141_88_39)

43. Fatty acid oxidation (octadecanoate)
   ATP + 9 Coenzyme A + 8 Flavin adenine dinucleotide oxidized + 8 H2O + 8 Nicotinamide adenine dinucleotide + Octadecanoate (n-C18:0) => 9 Acetyl-CoA + AMP + 8 Flavin adenine dinucleotide reduced + 8 H+ + 8 Nicotinamide adenine dinucleotide - reduced + Diphosphate  (cytosol)
   Genes: k141_31_15

44. Fatty acid synthase  n C181
   4 H+ + Hexadecanoate (n-C16:0) + Malonyl CoA + 3 Nicotinamide adenine dinucleotide phosphate - reduced + O2 => CO2 + Coenzyme A + 3 H2O + 3 Nicotinamide adenine dinucleotide phosphate + Octadecenoate (n-C18:1)  (cytosol)
   Genes: k141_70_9 and k141_88_39

45. FAO10
   ATP + 9 Coenzyme A + 7 Flavin adenine dinucleotide oxidized + 8 H2O + 8 Nicotinamide adenine dinucleotide + Octadecenoate (n-C18:1) => 9 Acetyl-CoA + AMP + 7 Flavin adenine dinucleotide reduced + 8 H+ + 8 Nicotinamide adenine dinucleotide - reduced + Diphosphate  (cytosol)
   Genes: k141_31_15

46. Fatty acid synthase  n C161
   4 H+ + Malonyl CoA + 3 Nicotinamide adenine dinucleotide phosphate - reduced + O2 + Tetradecanoate (n-C14:0) => CO2 + Coenzyme A + 3 H2O + Hexadecenoate (n-C16:1) + 3 Nicotinamide adenine dinucleotide phosphate  (cytosol)
   Genes: k141_70_9 and k141_88_39

47. FAO11
   ATP + 8 Coenzyme A + 6 Flavin adenine dinucleotide oxidized + 7 H2O + Hexadecenoate (n-C16:1) + 7 Nicotinamide adenine dinucleotide => 8 Acetyl-CoA + AMP + 6 Flavin adenine dinucleotide reduced + 7 H+ + 7 Nicotinamide adenine dinucleotide - reduced + Diphosphate  (cytosol)
   Genes: k141_31_15

48. Long-Chain-Fatty-Acid Coenzyme A Ligase
   ATP + Coenzyme A + Dodecanoate (n-C12:0) => AMP + Dodecanoyl-CoA (n-C12:0CoA) + Diphosphate  (cytosol)
   Genes: k141_22_3 or k141_47_6 or k141_55_7 or k141_59_61 or k141_80_25

49. 3 hydroxyacyl CoA dehydrogenase  3 oxo  5Z  dodedecenyl CoA
   S 3 hydroxy 5Z dodedecenyl CoA + Nicotinamide adenine dinucleotide => 3 oxo 5Z dodedecenyl CoA + H+ + Nicotinamide adenine dinucleotide - reduced  (cytosol)
   Genes: k141_31_15

50. Acetyl CoA C acyltransferase  cis dec 3 enoyl CoA  C101d3
   3 oxo 5Z dodedecenyl CoA + Coenzyme A => Acetyl-CoA + 1-decanoyl-CoA  (cytosol)

51. Decenyl coa cis trans isomerization  cis dec 3 enoyl CoA
   1-decanoyl-CoA => Trans-Dec-2-enoyl-CoA + H+  (cytosol)
   Genes: k141_31_15

52. 3 hydroxyacyl CoA dehydrogenase  3 oxo  5Z  tetradecenyl CoA
   3-hydroxy-(5Z)-dodecenoyl-CoA + Nicotinamide adenine dinucleotide => 3 oxo 5Z tetradecenyl CoA + H+ + Nicotinamide adenine dinucleotide - reduced  (cytosol)
   Genes: k141_31_15

53. 3 hydroxyacyl CoA dehydrogenase  3 oxo  5Z 8Z  tetradec dienyl CoA
   S 3 hydroxy 5Z 8Z tetradecedienyl CoA + Nicotinamide adenine dinucleotide => 3 oxo 5Z 8Z tetradec dienyl CoA + H+ + Nicotinamide adenine dinucleotide - reduced  (cytosol)
   Genes: k141_31_15

54. Acetyl CoA C acyltransferase  cis cis dodedec 3 6 dienoyl CoA
   3 oxo 5Z 8Z tetradec dienyl CoA + Coenzyme A => Acetyl-CoA + Cis cis dodedec 3 6 dienoyl CoA  (cytosol)

55. Cis trans isomerization  cis trans isomerization  3Z 6Z dodec dienoyl CoA
   Cis cis dodedec 3 6 dienoyl CoA => Trans cis dodedec 2 6 dienoyl CoA  (cytosol)
   Genes: k141_31_15

56. 3 hydroxyacyl CoA dehydrogenase  3 oxo  6Z  dodedecenyl CoA
   S 3 hydroxy 6Z dodedecenyl CoA + Nicotinamide adenine dinucleotide => 3 oxo 6Z dodedecenyl CoA + H+ + Nicotinamide adenine dinucleotide - reduced  (cytosol)
   Genes: k141_31_15

57. Acetyl CoA C acyltransferase  4 cis decenoyl CoA
   3 oxo 6Z dodedecenyl CoA + Coenzyme A => Acetyl-CoA + 4 cis decenoyl CoA  (cytosol)

58. 3 hydroxyacyl CoA dehydrogenase  3 oxo  4Z  decenyl CoA
   3 Hydroxy 4Z decenoyl CoA + Nicotinamide adenine dinucleotide => 3 oxo 4Z decenoyl CoA + H+ + Nicotinamide adenine dinucleotide - reduced  (cytosol)
   Genes: k141_31_15

59. Palmitoyl Coenzyme A Hydrolase
   H2O + Vaccenyl coenzyme A => Coenzyme A + H+ + Vaccenic acid  (cytosol)
   Genes: k141_90_40

60. Malonyl-CoA Decarboxylase cytoplasmic, EC 4.1.1.9
   H+ + Malonyl CoA => Acetyl-CoA + CO2  (cytosol)
   Genes: k141_70_7 and k141_70_8

61. PLCD
   H2O + Phosphatidyl 1D myo inositol => 1,2-Diacyl-sn-glycerol (dihexadecanoyl, n-C16:0) + H+ + 1D-myo-Inositol 1-phosphate  (cytosol)

62. Fatty acid CoA thioesterase  pentanoate
   H2O + Pentanoyl-CoA => Coenzyme A + H+ + Pentanoate  (cytosol)
   Genes: k141_90_40

63. Fatty acid  CoA ligase  pentanoate
   ATP + Coenzyme A + Pentanoate => AMP + Diphosphate + Pentanoyl-CoA  (cytosol)

64. Fatty acid CoA thioesterase  heptanoate
   H2O + Heptanoyl-COA => Coenzyme A + H+ + Heptanoate  (cytosol)
   Genes: k141_90_40

65. Acyl-CoA synthetase (7:0)
   ATP + Coenzyme A + Heptanoate => AMP + Heptanoyl-COA + Diphosphate  (cytosol)
   Genes: k141_22_3 or k141_80_25

Genes: k141_31_15, k141_33_6, k141_90_40, k141_22_3, k141_47_6, k141_55_7, k141_59_61, k141_80_25, k141_70_9, k141_88_39, k141_70_7, k141_70_8

Subsystem: Fatty Acid Metabolism